Path2Models BMID000000140704: Lysine biosynthesis
Organism: Mycobacterium sp. (strain MCS)
16 reactions and 34 genes.
The model assigns no subsystems; reactions are grouped by the KEGG pathway of their KEGG reaction, so a group may be only a fragment of its pathway. Arrows are two-way because the pipeline did not curate directions.

- ATP + L-aspartate(1-) ⇌ 4-phosphonato-L-aspartic acid(2-) + ADP in the intracellular. ATP:L-aspartate 4-phosphotransferase (EC 2.7.2.4), encoded by Mmcs_4889 or MetaCyc_GHQ8_4943_MONOMER.
- H(+) + 4-phosphonato-L-aspartic acid(2-) + NADPH ⇌ L-aspartate 4-semialdehyde + NADP(+) + phosphate in the intracellular. L-Aspartate-4-semialdehyde:NADP+ oxidoreductase (phosphorylating) (EC 1.2.1.11), encoded by Mmcs_4888 or MetaCyc_GHQ8_4942_MONOMER.
- H(+) + NADH(2-) + L-aspartate 4-semialdehyde ⇌ L-homoserine zwitterion + NAD(+) in the intracellular. L-Homoserine:NAD+ oxidoreductase (EC 1.1.1.3), encoded by Mmcs_3896.
- H(+) + L-aspartate 4-semialdehyde + NADPH ⇌ L-homoserine zwitterion + NADP(+) in the intracellular. L-homoserine:NADP+ oxidoreductase (EC 1.1.1.3), encoded by Mmcs_3896 or MetaCyc_GHQ8_3937_MONOMER.
- H(+) + NADPH + (S)-2,3-dihydrodipicolinate ⇌ (S)-2,3,4,5-tetrahydrodipicolinate(2-) + NADP(+) in the intracellular. 2,3,4,5-Tetrahydrodipicolinate:NADP+ oxidoreductase (EC 1.3.1.26), encoded by Mmcs_2107 or Mmcs_3388 or Mmcs_3522 or Mmcs_3568 or Mmcs_4363.
- H(+) + NADH(2-) + (S)-2,3-dihydrodipicolinate ⇌ (S)-2,3,4,5-tetrahydrodipicolinate(2-) + NAD(+) in the intracellular. 2,3,4,5-Tetrahydrodipicolinate:NAD+ oxidoreductase (EC 1.3.1.26), encoded by Mmcs_2107 or Mmcs_3388 or Mmcs_3522 or Mmcs_3568 or Mmcs_4363.
- H2O + (S)-2,3,4,5-tetrahydrodipicolinate(2-) + succinyl-CoA(5-) ⇌ CoA + L-2-succinylamino-6-oxoheptanedioate(3-) in the intracellular. Succinyl-CoA:2,3,4,5-tetrahydropyridine-2,6-dicarboxylate N-succinyltransferase (EC 2.3.1.117), encoded by Mmcs_4013.
- L-2-succinylamino-6-oxoheptanedioate(3-) + L-glutamate ⇌ N-(3-carboxylatopropionyl)-LL-2,6-diaminopimelate(2-) + 2-oxoglutarate in the intracellular. N-Succinyl-L-2,6-diaminoheptanedioate:2-oxoglutarate amino-transferase (EC 2.6.1.17), encoded by Mmcs_4497 or MetaCyc_GHQ8_4071_MONOMER.
- succinate(2-) + (2S,6S)-2,6-diaminopimelic acid dizwitterion ⇌ N-(3-carboxylatopropionyl)-LL-2,6-diaminopimelate(2-) + H2O in the intracellular. N-Succinyl-LL-2,6-diaminoheptanedioate amidohydrolase (EC 3.5.1.18), encoded by Mmcs_4012 or MetaCyc_GHQ8_4054_MONOMER.
- H(+) + H2O + (S)-2,3,4,5-tetrahydrodipicolinate(2-) ⇌ (S)-2-amino-6-oxopimelate in the intracellular. R04336 (EC 3.5.99.-), no gene assigned.
- pyruvate + L-aspartate 4-semialdehyde ⇌ H(+) + H2O + (4S)-4-hydroxy-2,3,4,5-tetrahydro-(2S)-dipicolinate in the intracellular. L-aspartate-4-semialdehyde hydro-lyase [adding pyruvate and cyclizing; (2S,4S)-4-hydroxy-2,3,4,5-tetrahydrodipicolinate-forming] (EC 4.3.3.-, 4.3.3.7), encoded by Mmcs_1696 or Mmcs_2116 or Mmcs_2614 or MetaCyc_GHQ8_1640_MONOMER or MetaCyc_GHQ8_1643_MONOMER or MetaCyc_GHQ8_1707_MONOMER or MetaCyc_GHQ8_2130_MONOMER or MetaCyc_GHQ8_2632_MONOMER.
- H(+) + UDP-N-acetylmuramoyl-L-alanyl-D-glutamyl-6-carboxy-L-lysyl-D-alanyl-D-alanine + ADP + phosphate ⇌ UDP-N-acetylmuramoyl-L-alanyl-D-gamma-glutamyl-meso-2,6-diaminoheptanedioate(4-) + ATP + D-alanyl-D-alanine in the intracellular. UDP-N-acetylmuramoyl-L-alanyl-D-glutamyl-meso-2,6-diaminoheptanedioate:D-alanyl-D-alanine ligase(ADP-forming) (EC 6.3.2.10, 6.3.2.15), encoded by Mmcs_3260 or MetaCyc_GHQ8_3288_MONOMER.
- H(+) + UDP-N-acetylmuramoyl-L-alanyl-D-gamma-glutamyl-meso-2,6-diaminoheptanedioate(4-) + ADP + phosphate ⇌ ATP + meso-2,6-diaminopimelic acid dizwitterion + UDP-N-acetylmuramoyl-L-alanyl-D-glutamate(4-) in the intracellular. UDP-N-acetylmuramoyl-L-alanyl-D-glutamate:(L)-meso-2,6-diaminoheptanedioate gamma-ligase (ADP-forming) (EC 6.3.2.13), encoded by Mmcs_3261 or MetaCyc_GHQ8_3289_MONOMER.
- (2S,6S)-2,6-diaminopimelic acid dizwitterion ⇌ meso-2,6-diaminopimelic acid dizwitterion in the intracellular. LL-2,6-Diaminoheptanedioate 2-epimerase (EC 5.1.1.7), encoded by Mmcs_2163 or MetaCyc_GHQ8_2177_MONOMER.
- H(+) + meso-2,6-diaminopimelic acid dizwitterion ⇌ CO(2) + L-lysinium(1+) in the intracellular. meso-2,6-diaminoheptanedioate carboxy-lyase (L-lysine-forming) (EC 4.1.1.20), encoded by Mmcs_3897 or MetaCyc_GHQ8_4268_MONOMER or MetaCyc_GHQ8_3938_MONOMER.
- H2O + but-1-ene-1,2,4-tricarboxylate ⇌ (2R)-homocitrate in the intracellular. 2-Hydroxybutane-1,2,4-tricarboxylate hydro-lyase (EC 4.2.1.114, 4.2.1.36, 4.2.1.79), encoded by Mmcs_2449.